One subsystem of . (ModelSEED/MicrobiomeNotebooks), a genome-scale metabolic model of Bacteroides finegoldii DSM 17565: 13 reactions and 8 genes.
The model file names no subsystems; reactions are grouped by the subsystem or pathway that their identifiers have in BiGG, VMH, KEGG or MetaCyc, so a group may be only a fragment of its pathway.

reaction | equation | compartment | EC | gene rule | PMID
ATP:pantothenate 4'-phosphotransferase | ATP + PAN => ADP + H+ + 4-phosphopantothenate | cytosol | 2.7.1.33 | DLBDDB_09345 | -
(R)-4'-Phosphopantothenate:L-cysteine ligase | CTP + L-Cysteine + 4-phosphopantothenate => PPi + CMP + 2 H+ + (R)-4'-Phosphopantothenoyl-L-cysteine | cytosol | 6.3.2.5 | DLBDDB_11250 | -
N-[(R)-4'-Phosphopantothenoyl]-L-cysteine carboxy-lyase | H+ + (R)-4'-Phosphopantothenoyl-L-cysteine => CO2 + Phosphopantetheine | cytosol | 4.1.1.36 | DLBDDB_11250 | -
ATP:pantetheine-4'-phosphate adenylyltransferase | ATP + Phosphopantetheine => PPi + Dephospho-CoA | cytosol | 2.7.7.3 | DLBDDB_04965 | -
ATP:dephospho-CoA 3'-phosphotransferase | ATP + Dephospho-CoA => ADP + CoA + H+ | cytosol | 2.7.1.24 | DLBDDB_18515 | -
(R)-4'-Phosphopantothenate:L-cysteine ligase | ATP + L-Cysteine + 4-phosphopantothenate => PPi + AMP + 2 H+ + (R)-4'-Phosphopantothenoyl-L-cysteine | cytosol | 6.3.2.5, 6.3.2.51 | DLBDDB_11250 | -
ATP:pantothenate 4'-phosphotransferase | ATP + N-Pantothenoylcysteine => ADP + H+ + (R)-4'-Phosphopantothenoyl-L-cysteine | cytosol | 2.7.1.33 | DLBDDB_09345 | -
(R)-Pantoate:NADP+ 2-oxidoreductase | NADP + Pantoate <=> NADPH + H+ + 2-Dehydropantoate | cytosol | 1.1.1.169 | DLBDDB_20750 or DLBDDB_04620 | -
5,10-Methylenetetrahydrofolate:3-methyl-2-oxobutanoate hydroxymethyltransferase | H2O + 3-Methyl-2-oxobutanoate + 5-10-Methylenetetrahydrofolate <=> Tetrahydrofolate + 2-Dehydropantoate | cytosol | 2.1.2.11 | DLBDDB_13075 | -
ATP:pantothenate 4'-phosphotransferase | ATP + Pantetheine => ADP + H+ + Phosphopantetheine | cytosol | 2.7.1.33, 2.7.1.34 | DLBDDB_09345 | -
2,3-Dihydroxy-3-methylbutanoate:NADP+ oxidoreductase (isomerizing) | NADPH + H+ + ALCTT <=> NADP + 2,3-Dihydroxy-isovalerate | cytosol | 1.1.1.86 | DLBDDB_20750 | -
2,3-Dihydroxy-3-methylbutanoate hydro-lyase | 2,3-Dihydroxy-isovalerate => H2O + 3-Methyl-2-oxobutanoate | cytosol | 4.2.1.9 | DLBDDB_20770 | -
CoA:apo-[acyl-carrier-protein] pantetheinephosphotransferase | CoA + apo-ACP => Adenosine 3-5-bisphosphate + ACP | cytosol | 2.7.8.-, 2.7.8.7 | - | -

Subsystem: Pantothenate and CoA biosynthesis